methyl tert-butyl ether degradation in an organism or community that the file does not name
Subsystem of L_lactis_NZ9000 (DriesClose/Validation-PaRMMoSaHN), a genome-scale metabolic model of an organism or community that the file does not name. It holds 3 reactions and 2 genes.

1. Acetyl-CoA:acetyl-CoA C-acetyltransferase, EC 2.3.1.16, 2.3.1.9
   2 Acetyl-CoA ⇌ CoA + Acetoacetyl-CoA  (cytosol)
   Genes: KDHFCO_04870

2. butanoyl-CoA:acetyl-CoA C-butanoyltransferase, EC 2.3.1.9, 2.3.1.16
   Acetyl-CoA + Butyryl-CoA ⇌ CoA + 3-Oxohexanoyl-CoA  (cytosol)
   Genes: KDHFCO_04870

3. 3-Hydroxy-2-methylpropanoate:NAD+ oxidoreductase, EC 1.1.1.31
   NAD + (2R)-3-hydroxy-2-methylpropanoate ⇌ H+ + NADH + (2S)-2-methyl-3-oxopropanoate  (cytosol)
   Genes: KDHFCO_12975

Genes: KDHFCO_04870, KDHFCO_12975